A KEGG organism pathway
Organism: Bos taurus (cow) (Eukaryotes > Animals > Mammals > Artiodactyla)
The steps and any description are KEGG's general ones. This genome's genes are matched to them by orthology.

## Reaction sequence 1
1) beta-D-Glucose 6-phosphate <=> D-Glucono-1,5-lactone 6-phosphate. beta-D-Glucose 6-phosphate + NADP+ <=> D-Glucono-1,5-lactone 6-phosphate + NADPH + H+ (R02736, EC 1.1.1.363, 1.1.1.49). Catalysed by glucose-6-phosphate 1-dehydrogenase: G6PD (281179). Alternatively: beta-D-Glucose 6-phosphate + NAD+ <=> D-Glucono-1,5-lactone 6-phosphate + NADH + H+ (R10907, EC 1.1.1.363). Catalysed by glucose-6-phosphate 1-dehydrogenase: G6PD.
2) D-Glucono-1,5-lactone 6-phosphate <=> 6-Phospho-D-gluconate. D-Glucono-1,5-lactone 6-phosphate + H2O <=> 6-Phospho-D-gluconate (R02035, EC 3.1.1.31). Catalysed by 6-phosphogluconolactonase: PGLS (616120).
3) 6-Phospho-D-gluconate <=> D-Ribulose 5-phosphate. 6-Phospho-D-gluconate + NADP+ <=> D-Ribulose 5-phosphate + CO2 + NADPH + H+ (R01528, EC 1.1.1.44). Catalysed by 6-phosphogluconate dehydrogenase: PGD (514939). Alternatively: 6-Phospho-D-gluconate + NAD+ <=> D-Ribulose 5-phosphate + CO2 + NADH + H+ (R10221, EC 1.1.1.343). Catalysed by 6-phosphogluconate dehydrogenase: PGD.
4) D-Ribulose 5-phosphate <=> D-Xylulose 5-phosphate (R01529, EC 5.1.3.1). Catalysed by ribulose-phosphate 3-epimerase: RPE (533764).
5) From the product of step 3: D-Ribulose 5-phosphate <=> D-Ribose 5-phosphate. D-Ribose 5-phosphate <=> D-Ribulose 5-phosphate (R01056, EC 5.3.1.6). Catalysed by ribose 5-phosphate isomerase A: RPIA (613376).
6) D-Ribose 5-phosphate + D-Xylulose 5-phosphate <=> Sedoheptulose 7-phosphate + D-Glyceraldehyde 3-phosphate. Sedoheptulose 7-phosphate + D-Glyceraldehyde 3-phosphate <=> D-Ribose 5-phosphate + D-Xylulose 5-phosphate (R01641, EC 2.2.1.1). Catalysed by transketolase: TKT (445425), TKTL1 (507517), TKTL2 (509186).
7) Sedoheptulose 7-phosphate + D-Glyceraldehyde 3-phosphate <=> D-Erythrose 4-phosphate + D-Fructose 6-phosphate (R08575, EC 2.2.1.2). Catalysed by transaldolase: TALDO1 (513453).
8) D-Erythrose 4-phosphate + D-Xylulose 5-phosphate <=> D-Fructose 6-phosphate + D-Glyceraldehyde 3-phosphate. D-Fructose 6-phosphate + D-Glyceraldehyde 3-phosphate <=> D-Erythrose 4-phosphate + D-Xylulose 5-phosphate (R01067, EC 2.2.1.1). Catalysed by transketolase: TKT, TKTL1, TKTL2.
9) D-Fructose 6-phosphate <=> alpha-D-Glucose 6-phosphate. alpha-D-Glucose 6-phosphate <=> D-Fructose 6-phosphate (R13199, EC 5.3.1.9). Catalysed by glucose-6-phosphate isomerase: GPI (280808).
10) alpha-D-Glucose 6-phosphate <=> beta-D-Glucose 6-phosphate (R02739, EC 5.3.1.9). Catalysed by glucose-6-phosphate isomerase: GPI.

## Reaction sequence 2 (genes listed for only part of it)
1) CO2 + D-Ribulose 1,5-bisphosphate <=> 3-Phospho-D-glycerate. Reaction R00024. No gene is listed for this step.
2) 3-Phospho-D-glycerate <=> 3-Phospho-D-glyceroyl phosphate. ATP + 3-Phospho-D-glycerate <=> ADP + 3-Phospho-D-glyceroyl phosphate (R01512, EC 2.7.2.3). Catalysed by phosphoglycerate kinase: PGK1 (507476), PGK2 (538592).
3) 3-Phospho-D-glyceroyl phosphate <=> D-Glyceraldehyde 3-phosphate. D-Glyceraldehyde 3-phosphate + Orthophosphate + NAD+ <=> 3-Phospho-D-glyceroyl phosphate + NADH + H+ (R01061, EC 1.2.1.12). Catalysed by glyceraldehyde 3-phosphate dehydrogenase (phosphorylating): GAPDH (281181), 616200.
4) D-Glyceraldehyde 3-phosphate <=> Glycerone phosphate (R01015, EC 5.3.1.1). Catalysed by triosephosphate isomerase (TIM): TPI1 (281543).
5) D-Glyceraldehyde 3-phosphate + Glycerone phosphate <=> D-Fructose 1,6-bisphosphate. D-Fructose 1,6-bisphosphate <=> Glycerone phosphate + D-Glyceraldehyde 3-phosphate (R01068, EC 4.1.2.13). Catalysed by fructose-bisphosphate aldolase, class I: ALDOC (504584), ALDOA (509566), ALDOB (515263).
6) D-Fructose 1,6-bisphosphate <=> D-Fructose 6-phosphate. D-Fructose 1,6-bisphosphate + H2O <=> D-Fructose 6-phosphate + Orthophosphate (R00762, EC 3.1.3.11). Catalysed by fructose-1,6-bisphosphatase I: FBP1 (513483), FBP2 (514066).
7) D-Fructose 6-phosphate + D-Glyceraldehyde 3-phosphate <=> D-Erythrose 4-phosphate + D-Xylulose 5-phosphate. Reaction R01067 (TKT, TKTL1, TKTL2), as in step 8 of reaction sequence 1.
8) D-Erythrose 4-phosphate + Glycerone phosphate <=> Sedoheptulose 1,7-bisphosphate. Sedoheptulose 1,7-bisphosphate <=> Glycerone phosphate + D-Erythrose 4-phosphate (R01829, EC 4.1.2.13). Catalysed by fructose-bisphosphate aldolase, class I: ALDOC, ALDOA, ALDOB.
9) From the product of step 7: D-Erythrose 4-phosphate + D-Fructose 6-phosphate <=> Sedoheptulose 7-phosphate + D-Glyceraldehyde 3-phosphate. Reaction R08575 (TALDO1), as in step 7 of reaction sequence 1.
10) From the product of step 8: Sedoheptulose 1,7-bisphosphate <=> Sedoheptulose 7-phosphate. Reaction R01845. No gene is listed for this step.
11) Sedoheptulose 7-phosphate + D-Glyceraldehyde 3-phosphate <=> D-Ribose 5-phosphate + D-Xylulose 5-phosphate. Reaction R01641 (TKT, TKTL1, TKTL2), as in step 6 of reaction sequence 1.
12) D-Ribose 5-phosphate <=> D-Ribulose 5-phosphate. Reaction R01056 (RPIA), as in step 5 of reaction sequence 1.
13) From the product of step 11: D-Xylulose 5-phosphate <=> D-Ribulose 5-phosphate. Reaction R01529 (RPE), as in step 4 of reaction sequence 1.
14) D-Ribulose 5-phosphate <=> D-Ribulose 1,5-bisphosphate. Reaction R01523. No gene is listed for this step.

## Further reactions
Acetyl-CoA <=> Malonyl-CoA. ATP + Acetyl-CoA + HCO3- <=> ADP + Orthophosphate + Malonyl-CoA (R00742, EC 6.4.1.2). Catalysed by acetyl-CoA carboxylase / biotin carboxylase 2: ACACB (515338); acetyl-CoA carboxylase / biotin carboxylase 1: ACACA (281590).
3-Hydroxypropionyl-CoA <=> Propenoyl-CoA. 3-Hydroxypropionyl-CoA <=> Propenoyl-CoA + H2O (R03045, EC 4.2.1.17). Catalysed by enoyl-CoA hydratase: ECHS1 (281748); enoyl-CoA hydratase / 3-hydroxyacyl-CoA dehydrogenase / 3,2-trans-enoyl-CoA isomerase: EHHADH (518852); enoyl-CoA hydratase / long-chain 3-hydroxyacyl-CoA dehydrogenase: HADHA (281810).
Propanoyl-CoA <=> (S)-Methylmalonyl-CoA. ATP + Propanoyl-CoA + HCO3- <=> ADP + Orthophosphate + (S)-Methylmalonyl-CoA (R01859, EC 6.4.1.3). Catalysed by propionyl-CoA carboxylase alpha subunit: PCCA (614302); propionyl-CoA carboxylase beta subunit: PCCB (515902).
(S)-Methylmalonyl-CoA <=> (R)-Methylmalonyl-CoA. (R)-Methylmalonyl-CoA <=> (S)-Methylmalonyl-CoA (R02765, EC 5.1.99.1). Catalysed by methylmalonyl-CoA/ethylmalonyl-CoA epimerase: MCEE (508170).
(R)-Methylmalonyl-CoA <=> Succinyl-CoA (R00833, EC 5.4.99.2). Catalysed by methylmalonyl-CoA mutase: MMUT (280871).
Succinate <=> Fumarate. Quinone + Succinate <=> Hydroquinone + Fumarate (R02164, EC 1.3.5.1). Catalysed by succinate dehydrogenase (ubiquinone) flavoprotein subunit: SDHA (281480); succinate dehydrogenase (ubiquinone) iron-sulfur subunit: SDHB (286840); succinate dehydrogenase (ubiquinone) cytochrome b560 subunit: SDHC (327696); succinate dehydrogenase (ubiquinone) membrane anchor subunit: SDHD (281481).
Fumarate <=> (S)-Malate. (S)-Malate <=> Fumarate + H2O (R01082, EC 4.2.1.2). Catalysed by fumarate hydratase, class II: FH (520260).
Crotonoyl-CoA <=> (S)-3-Hydroxybutanoyl-CoA. (S)-3-Hydroxybutanoyl-CoA <=> Crotonoyl-CoA + H2O (R03026, EC 4.2.1.17). Catalysed by enoyl-CoA hydratase: ECHS1; enoyl-CoA hydratase / 3-hydroxyacyl-CoA dehydrogenase / 3,2-trans-enoyl-CoA isomerase: EHHADH; enoyl-CoA hydratase / long-chain 3-hydroxyacyl-CoA dehydrogenase: HADHA.
(S)-3-Hydroxybutanoyl-CoA <=> Acetoacetyl-CoA. (S)-3-Hydroxybutanoyl-CoA + NAD+ <=> Acetoacetyl-CoA + NADH + H+ (R01975, EC 1.1.1.35). Catalysed by 3-hydroxyacyl-CoA dehydrogenase: HADH (532785); enoyl-CoA hydratase / 3-hydroxyacyl-CoA dehydrogenase / 3,2-trans-enoyl-CoA isomerase: EHHADH.
Acetoacetyl-CoA <=> Acetyl-CoA. 2 Acetyl-CoA <=> CoA + Acetoacetyl-CoA (R00238, EC 2.3.1.9). Catalysed by acetyl-CoA C-acetyltransferase: ACAT1 (511082), ACAT2 (512044).
Pyruvate <=> Oxaloacetate. ATP + Pyruvate + HCO3- <=> ADP + Orthophosphate + Oxaloacetate (R00344, EC 6.4.1.1). Catalysed by pyruvate carboxylase: PC (338471).
Oxaloacetate <=> (S)-Malate. (S)-Malate + NAD+ <=> Oxaloacetate + NADH + H+ (R00342, EC 1.1.1.37). Catalysed by malate dehydrogenase: MDH1 (535182); malate dehydrogenase: MDH2 (281306).
2-Oxoglutarate <=> Isocitrate. Isocitrate + NADP+ <=> 2-Oxoglutarate + CO2 + NADPH + H+ (R00267, EC 1.1.1.42). Catalysed by isocitrate dehydrogenase: IDH1 (281235), IDH2 (327669).
Isocitrate <=> cis-Aconitate. Isocitrate <=> cis-Aconitate + H2O (R01900, EC 4.2.1.3). Catalysed by aconitate hydratase: ACO2 (280976), ACO1 (512995).
cis-Aconitate <=> Citrate. Citrate <=> cis-Aconitate + H2O (R01325, EC 4.2.1.3). Catalysed by aconitate hydratase: ACO2, ACO1.
Citrate <=> Acetyl-CoA. ATP + Citrate + CoA <=> ADP + Orthophosphate + Acetyl-CoA + Oxaloacetate (R00352, EC 2.3.3.8). Catalysed by ATP citrate (pro-S)-lyase: ACLY (511135).
(2S)-Ethylmalonyl-CoA <=> (2R)-Ethylmalonyl-CoA (R09979, EC 5.1.99.1). Catalysed by methylmalonyl-CoA/ethylmalonyl-CoA epimerase: MCEE.
Oxaloacetate + Acetyl-CoA <=> Citrate. Citrate + CoA <=> Acetyl-CoA + H2O + Oxaloacetate (R00351, EC 2.3.3.1). Catalysed by citrate synthase: CS (280682).
Isocitrate <=> Oxalosuccinate. Isocitrate + NADP+ <=> Oxalosuccinate + NADPH + H+ (R01899, EC 1.1.1.42). Catalysed by isocitrate dehydrogenase: IDH1, IDH2.
Oxalosuccinate <=> 2-Oxoglutarate. Oxalosuccinate <=> 2-Oxoglutarate + CO2 (R00268, EC 1.1.1.42). Catalysed by isocitrate dehydrogenase: IDH1, IDH2.
2-Oxoglutarate <=> L-Glutamate. L-Glutamate + NADP+ + H2O <=> 2-Oxoglutarate + Ammonia + NADPH + H+ (R00248, EC 1.4.1.3). Catalysed by glutamate dehydrogenase (NAD(P)+): GLUD1 (281785).
Glutaryl-CoA <=> Crotonoyl-CoA. Glutaryl-CoA + Electron-transferring flavoprotein <=> Crotonoyl-CoA + Reduced electron-transferring flavoprotein + CO2 (R02488, EC 1.3.8.6). Catalysed by glutaryl-CoA dehydrogenase: GCDH (506310).
L-2-Aminoadipate <=> 2-Oxoadipate. L-2-Aminoadipate + 2-Oxoglutarate <=> 2-Oxoadipate + L-Glutamate (R01939, EC 2.6.1.39). Catalysed by kynurenine/2-aminoadipate aminotransferase: AADAT (508929).
Glycine <=> L-Serine. 5,10-Methylenetetrahydrofolate + Glycine + H2O <=> Tetrahydrofolate + L-Serine (R00945, EC 2.1.2.1). Catalysed by glycine hydroxymethyltransferase: SHMT2 (507197), SHMT1 (509002).
L-Serine <=> Hydroxypyruvate. L-Serine + Glyoxylate <=> Hydroxypyruvate + Glycine (R00588, EC 2.6.1.45). Catalysed by alanine-glyoxylate transaminase / serine-glyoxylate transaminase / serine-pyruvate transaminase: AGXT (789572).
Hydroxypyruvate <=> D-Glycerate. D-Glycerate + NAD+ <=> Hydroxypyruvate + NADH + H+ (R01388, EC 1.1.1.81). Catalysed by glyoxylate/hydroxypyruvate reductase: GRHPR (504764).
D-Glycerate <=> 2-Phospho-D-glycerate. D-Glycerate + ATP <=> 2-Phospho-D-glycerate + ADP (R08572, EC 2.7.1.165). Catalysed by glycerate 2-kinase: GLYCTK (507949).
2-Phospho-D-glycerate <=> Phosphoenolpyruvate. 2-Phospho-D-glycerate <=> Phosphoenolpyruvate + H2O (R00658, EC 4.2.1.11). Catalysed by enolase 1/2/3: ENO1 (281141), ENO2 (526006), ENO3 (540303).
5-Carboxy-2-pentenoyl-CoA <=> (3S)-3-Hydroxyadipyl-CoA. 5-Carboxy-2-pentenoyl-CoA + H2O <=> (3S)-3-Hydroxyadipyl-CoA (R06942, EC 4.2.1.17). Catalysed by enoyl-CoA hydratase: ECHS1; enoyl-CoA hydratase / 3-hydroxyacyl-CoA dehydrogenase / 3,2-trans-enoyl-CoA isomerase: EHHADH; enoyl-CoA hydratase / long-chain 3-hydroxyacyl-CoA dehydrogenase: HADHA.
(3S)-3-Hydroxyadipyl-CoA <=> 3-Oxoadipyl-CoA. (3S)-3-Hydroxyadipyl-CoA + NAD+ <=> 3-Oxoadipyl-CoA + NADH + H+ (R06941, EC 1.1.1.35). Catalysed by 3-hydroxyacyl-CoA dehydrogenase: HADH; enoyl-CoA hydratase / 3-hydroxyacyl-CoA dehydrogenase / 3,2-trans-enoyl-CoA isomerase: EHHADH.
Oxaloacetate <=> L-Aspartate. L-Aspartate + 2-Oxoglutarate <=> Oxaloacetate + L-Glutamate (R00355, EC 2.6.1.1). Catalysed by aspartate aminotransferase, cytoplasmic: GOT1 (281206), GOT1L1 (507913); aspartate aminotransferase, mitochondrial: GOT2 (286886).
Pyruvate <=> L-Alanine. L-Alanine + 2-Oxoglutarate <=> Pyruvate + L-Glutamate (R00258, EC 2.6.1.2). Catalysed by alanine transaminase: GPT (539188), GPT2 (618400).
Acetate <=> Acetyl-CoA. ATP + Acetate + CoA <=> AMP + Diphosphate + Acetyl-CoA (R00235, EC 6.2.1.1). Catalysed by acetyl-CoA synthetase: ACSS1 (282873), ACSS2 (506459).
Formate + Tetrahydrofolate <=> 10-Formyltetrahydrofolate. Tetrahydrofolate + Formate + ATP <=> ADP + Orthophosphate + 10-Formyltetrahydrofolate (R00943, EC 6.3.4.3). Catalysed by methylenetetrahydrofolate dehydrogenase (NADP+) / methenyltetrahydrofolate cyclohydrolase / formyltetrahydrofolate synthetase: MTHFD1 (534382).
10-Formyltetrahydrofolate <=> 5,10-Methenyltetrahydrofolate. 5,10-Methenyltetrahydrofolate + H2O <=> 10-Formyltetrahydrofolate + H+ (R01655, EC 3.5.4.9). Catalysed by methylenetetrahydrofolate dehydrogenase (NADP+) / methenyltetrahydrofolate cyclohydrolase / formyltetrahydrofolate synthetase: MTHFD1.
5,10-Methenyltetrahydrofolate <=> 5,10-Methylenetetrahydrofolate. 5,10-Methylenetetrahydrofolate + NADP+ <=> 5,10-Methenyltetrahydrofolate + NADPH (R01220, EC 1.5.1.5). Catalysed by methylenetetrahydrofolate dehydrogenase (NADP+) / methenyltetrahydrofolate cyclohydrolase / formyltetrahydrofolate synthetase: MTHFD1.
(2R)-3-Sulfolactate <=> 3-Sulfopyruvate. (2R)-3-Sulfolactate + NAD+ <=> 3-Sulfopyruvate + NADH + H+ (R07136, EC 1.1.1.37). Catalysed by malate dehydrogenase: MDH1; malate dehydrogenase: MDH2.
3-Oxopropanoate <=> Acetyl-CoA. 3-Oxopropanoate + CoA + NAD+ <=> Acetyl-CoA + CO2 + NADH + H+ (R00705, EC 1.2.1.18, 1.2.1.27). Catalysed by malonate-semialdehyde dehydrogenase (acetylating) / methylmalonate-semialdehyde dehydrogenase: ALDH6A1 (327692).
3-Oxopropanoate <=> Acetyl-CoA. 3-Oxopropanoate + CoA + NADP+ <=> Acetyl-CoA + CO2 + NADPH + H+ (R00706, EC 1.2.1.18). Catalysed by malonate-semialdehyde dehydrogenase (acetylating) / methylmalonate-semialdehyde dehydrogenase: ALDH6A1.
Glycerone <=> Glycerone phosphate. ATP + Glycerone <=> ADP + Glycerone phosphate (R01011, EC 2.7.1.29). Catalysed by triose/dihydroxyacetone kinase / FAD-AMP lyase (cyclizing): TKFC (512373).
D-Fructose 6-phosphate <=> D-Fructose 1,6-bisphosphate. ATP + D-Fructose 6-phosphate <=> ADP + D-Fructose 1,6-bisphosphate (R00756, EC 2.7.1.11). Catalysed by 6-phosphofructokinase 1: PFKM (506544), PFKP (507119), PFKL (508683).
(S)-Malate <=> Pyruvate + CO2. (S)-Malate + NADP+ <=> Pyruvate + CO2 + NADPH + H+ (R00216, EC 1.1.1.40). Catalysed by malate dehydrogenase (oxaloacetate-decarboxylating)(NADP+): ME3 (525813), ME1 (540985).
Sulfate <=> Adenylyl sulfate. ATP + Sulfate <=> Diphosphate + Adenylyl sulfate (R00529, EC 2.7.7.4). Catalysed by 3'-phosphoadenosine 5'-phosphosulfate synthase: PAPSS1 (504439), PAPSS2 (536409).
Adenylyl sulfate <=> 3'-Phosphoadenylyl sulfate. ATP + Adenylyl sulfate <=> ADP + 3'-Phosphoadenylyl sulfate (R00509, EC 2.7.1.25). Catalysed by 3'-phosphoadenosine 5'-phosphosulfate synthase: PAPSS1, PAPSS2.
Acetaldehyde <=> Acetate. Acetaldehyde + NAD+ + H2O <=> Acetate + NADH + H+ (R00710, EC 1.2.1.3). Catalysed by aldehyde dehydrogenase (NAD+): ALDH1B1 (281618), ALDH2 (508629), ALDH3A2 (513967); aldehyde dehydrogenase family 9 member A1: ALDH9A1 (537539); aldehyde dehydrogenase family 7 member A1: ALDH7A1 (507477).
Acetaldehyde <=> Acetate. Acetaldehyde + NADP+ + H2O <=> Acetate + NADPH + H+ (R00711, EC 1.2.1.5). Catalysed by aldehyde dehydrogenase (NAD(P)+): ALDH3A1 (281617), 508879, ALDH3B1 (511469).
Ethylene oxide <=> Ethylene glycol. Ethylene oxide + H2O <=> Ethylene glycol (R05842, EC 3.3.2.10). Catalysed by soluble epoxide hydrolase / lipid-phosphate phosphatase: EPHX2 (511716).
Glycolate <=> Glyoxylate. Glycolate + NADP+ <=> Glyoxylate + NADPH + H+ (R00465, EC 1.1.1.79). Catalysed by glyoxylate/hydroxypyruvate reductase: GRHPR.
Glycolate <=> Glyoxylate. Glycolate + Oxygen <=> Glyoxylate + Hydrogen peroxide (R00475, EC 1.1.3.15). Catalysed by (S)-2-hydroxy-acid oxidase: HAO2 (509481).
Succinate <=> Succinyl-CoA. ITP + Succinate + CoA <=> IDP + Orthophosphate + Succinyl-CoA (R00727, EC 6.2.1.4). Catalysed by succinyl-CoA synthetase alpha subunit: SUCLG1 (509983); succinyl-CoA synthetase beta subunit: SUCLA2 (511090), SUCLG2 (537713).
Fumarate + Acetoacetate <=> 4-Fumarylacetoacetate. Acetoacetate + Fumarate <=> 4-Fumarylacetoacetate + H2O (R01364, EC 3.7.1.2). Catalysed by fumarylacetoacetase: FAH (508724).
Pyruvate <=> Phosphoenolpyruvate. ATP + Pyruvate <=> ADP + Phosphoenolpyruvate (R00200, EC 2.7.1.40). Catalysed by pyruvate kinase: PKM (512571).
Pyruvate <=> Acetyl-CoA. Pyruvate + CoA + NAD+ <=> Acetyl-CoA + CO2 + NADH + H+ (R00209, EC 1.2.1.104). Catalysed by pyruvate dehydrogenase E1 component subunit alpha: PDHA1 (407109), PDHA2 (768012); pyruvate dehydrogenase E1 component subunit beta: PDHB (613610); dihydrolipoyl dehydrogenase: DLD (533910); pyruvate dehydrogenase E2 component (dihydrolipoyllysine-residue acetyltransferase): DLAT (512723).
Succinate semialdehyde <=> Succinate. Succinate semialdehyde + NAD+ + H2O <=> Succinate + NADH + H+ (R00713, EC 1.2.1.24). Catalysed by succinate-semialdehyde dehydrogenase: ALDH5A1 (532724).
Oxaloacetate <=> Phosphoenolpyruvate. GTP + Oxaloacetate <=> GDP + Phosphoenolpyruvate + CO2 (R00431, EC 4.1.1.32). Catalysed by phosphoenolpyruvate carboxykinase (GTP): PCK1 (282855), PCK2 (282856).
Oxaloacetate <=> Phosphoenolpyruvate. ITP + Oxaloacetate <=> IDP + Phosphoenolpyruvate + CO2 (R00726, EC 4.1.1.32). Catalysed by phosphoenolpyruvate carboxykinase (GTP): PCK1, PCK2.
L-Glutamate <=> 2-Oxoglutarate. L-Glutamate + NAD+ + H2O <=> 2-Oxoglutarate + Ammonia + NADH + H+ (R00243, EC 1.4.1.3). Catalysed by glutamate dehydrogenase (NAD(P)+): GLUD1.
2-Oxoglutarate <=> Succinyl-CoA. 2-Oxoglutarate + CoA + NAD+ <=> Succinyl-CoA + CO2 + NADH + H+ (R08549, EC 1.2.1.105). Catalysed by 2-oxoglutarate dehydrogenase E1 component: 132342072, OGDHL (531398), OGDH (534599); dihydrolipoyl dehydrogenase: DLD; 2-oxoglutarate dehydrogenase E2 component (dihydrolipoamide succinyltransferase): DLST (506888).
L-Glutamate <=> 4-Aminobutanoate. L-Glutamate <=> 4-Aminobutanoate + CO2 (R00261, EC 4.1.1.15). Catalysed by glutamate decarboxylase: GAD2 (512459), GAD1 (517552), 529488.
4-Aminobutanoate <=> Succinate semialdehyde. 4-Aminobutanoate + 2-Oxoglutarate <=> Succinate semialdehyde + L-Glutamate (R01648, EC 2.6.1.19). Catalysed by 4-aminobutyrate aminotransferase / (S)-3-amino-2-methylpropionate transaminase: ABAT (280969).
L-Glutamate <=> L-Glutamyl-tRNA(Glu). tRNA(Glu) + L-Glutamate + ATP <=> L-Glutamyl-tRNA(Glu) + Diphosphate + AMP (R05578, EC 6.1.1.17). Catalysed by glutamyl-tRNA synthetase: EARS2 (100300732); bifunctional glutamyl/prolyl-tRNA synthetase: EPRS1 (538357).
5-Aminolevulinate <=> Porphobilinogen. 2 5-Aminolevulinate <=> Porphobilinogen + 2 H2O (R00036, EC 4.2.1.24). Catalysed by porphobilinogen synthase: ALAD (510679).
Porphobilinogen <=> Hydroxymethylbilane. 4 Porphobilinogen + H2O <=> Hydroxymethylbilane + 4 Ammonia (R00084, EC 2.5.1.61). Catalysed by hydroxymethylbilane synthase: HMBS (515614).
Hydroxymethylbilane <=> Uroporphyrinogen III. Hydroxymethylbilane <=> Uroporphyrinogen III + H2O (R03165, EC 4.2.1.75). Catalysed by uroporphyrinogen-III synthase: UROS (613425).
Isocitrate <=> 2-Oxoglutarate. Isocitrate + NAD+ <=> 2-Oxoglutarate + CO2 + NADH + H+ (R00709, EC 1.1.1.41). Catalysed by isocitrate dehydrogenase (NAD+): IDH3A (282446), IDH3B (613338), IDH3G (614145).
3-Phospho-D-glycerate <=> 3-Phosphonooxypyruvate. 3-Phospho-D-glycerate + NAD+ <=> 3-Phosphonooxypyruvate + NADH + H+ (R01513, EC 1.1.1.95). Catalysed by D-3-phosphoglycerate dehydrogenase / 2-oxoglutarate reductase: PHGDH (505103).
D-Ribose 5-phosphate <=> 5-Phospho-alpha-D-ribose 1-diphosphate. ATP + D-Ribose 5-phosphate <=> AMP + 5-Phospho-alpha-D-ribose 1-diphosphate (R01049, EC 2.7.6.1). Catalysed by ribose-phosphate pyrophosphokinase: PRPS1L1 (504248), PRPS2 (537688), PRPS1 (781227).
L-Pipecolate <=> (S)-2,3,4,5-Tetrahydropyridine-2-carboxylate. L-Pipecolate + Oxygen <=> (S)-2,3,4,5-Tetrahydropyridine-2-carboxylate + Hydrogen peroxide (R02204, EC 1.5.3.7). Catalysed by sarcosine oxidase / L-pipecolate oxidase: PIPOX (509102).
L-2-Aminoadipate 6-semialdehyde <=> L-2-Aminoadipate. L-2-Aminoadipate 6-semialdehyde + NAD+ + H2O <=> L-2-Aminoadipate + NADH + H+ (R03102, EC 1.2.1.31). Catalysed by aldehyde dehydrogenase family 7 member A1: ALDH7A1.
L-2-Aminoadipate 6-semialdehyde <=> L-2-Aminoadipate. L-2-Aminoadipate 6-semialdehyde + NADP+ + H2O <=> L-2-Aminoadipate + NADPH + H+ (R03103, EC 1.2.1.31). Catalysed by aldehyde dehydrogenase family 7 member A1: ALDH7A1.
L-Serine <=> 5,10-Methylenetetrahydromethanopterin. L-Serine + 5,6,7,8-Tetrahydromethanopterin <=> 5,10-Methylenetetrahydromethanopterin + Glycine + H2O (R09099, EC 2.1.2.1). Catalysed by glycine hydroxymethyltransferase: SHMT2, SHMT1.
2-Phospho-D-glycerate <=> 3-Phospho-D-glycerate (R01518, EC 5.4.2.11). Catalysed by 2,3-bisphosphoglycerate-dependent phosphoglycerate mutase: PGAM1 (404148), PGAM2 (515067); bisphosphoglycerate/phosphoglycerate mutase: 112447087, BPGM (533785).
alpha-D-Glucose 6-phosphate <=> beta-D-Fructose 6-phosphate (R02740, EC 5.3.1.9). Catalysed by glucose-6-phosphate isomerase: GPI.
Homogentisate <=> 4-Maleylacetoacetate. Homogentisate + Oxygen <=> 4-Maleylacetoacetate (R02519, EC 1.13.11.5). Catalysed by homogentisate 1,2-dioxygenase: HGD (507496).
4-Maleylacetoacetate <=> 4-Fumarylacetoacetate (R03181, EC 5.2.1.2). Catalysed by maleylacetoacetate isomerase: GSTZ1 (514822).
3-Fumarylpyruvate <=> Fumarate + Pyruvate. 3-Fumarylpyruvate + H2O <=> Fumarate + Pyruvate (R01085, EC 3.7.1.5). Catalysed by acylpyruvate hydrolase: FAHD1 (509273).
Gentisate aldehyde <=> 2,5-Dihydroxybenzoate. 2,5-Dihydroxybenzoate + Hydrogen peroxide <=> Gentisate aldehyde + Oxygen + H2O (R02657, EC 1.2.3.1). Catalysed by aldehyde oxidase: AOX1 (338074), AOX4 (518393), AOX2 (531699).
S-(Hydroxymethyl)glutathione <=> S-Formylglutathione. S-(Hydroxymethyl)glutathione + NAD+ <=> S-Formylglutathione + NADH + H+ (R06983, EC 1.1.1.284). Catalysed by S-(hydroxymethyl)glutathione dehydrogenase / alcohol dehydrogenase: ADH5 (505515).
S-Formylglutathione <=> Formate. S-Formylglutathione + H2O <=> Formate + Glutathione (R00527, EC 3.1.2.12). Catalysed by S-formylglutathione hydrolase: ESD (535653).
5-Methyltetrahydrofolate <=> 5,10-Methylenetetrahydrofolate. 5-Methyltetrahydrofolate + NADP+ <=> 5,10-Methylenetetrahydrofolate + NADPH + H+ (R01224, EC 1.5.1.53). Catalysed by methylenetetrahydrofolate reductase (NADPH): MTHFR (497032).
D-Gluconic acid <=> 6-Phospho-D-gluconate. ATP + D-Gluconic acid <=> ADP + 6-Phospho-D-gluconate (R01737, EC 2.7.1.12). Catalysed by gluconokinase: IDNK (100297815).
Xanthine <=> Urate. Xanthine + NAD+ + H2O <=> Urate + NADH + H+ (R02103, EC 1.17.1.4). Catalysed by xanthine dehydrogenase/oxidase: XDH (280960).
Urate <=> 5-Hydroxyisourate. Urate + Oxygen + H2O <=> 5-Hydroxyisourate + Hydrogen peroxide (R02106, EC 1.7.3.3). Catalysed by urate oxidase: UOX (514113).
5-Hydroxyisourate <=> 5-Hydroxy-2-oxo-4-ureido-2,5-dihydro-1H-imidazole-5-carboxylate. 5-Hydroxyisourate + H2O <=> 5-Hydroxy-2-oxo-4-ureido-2,5-dihydro-1H-imidazole-5-carboxylate (R06601, EC 3.5.2.17). Catalysed by 5-hydroxyisourate hydrolase: URAH (100296324).
Allantoate <=> (S)-Ureidoglycolate + Urea. Allantoate + H2O <=> (S)-Ureidoglycolate + Urea (R02422, EC 3.5.3.4). Catalysed by allantoicase: ALLC (528311).
Ammonia <=> L-Glutamine. ATP + L-Glutamate + Ammonia <=> ADP + Orthophosphate + L-Glutamine (R00253, EC 6.3.1.2). Catalysed by glutamine synthetase: GLUL (281199).
1,3,7-Trimethyluric acid <=> 3,6,8-Trimethylallantoin. 1,3,7-Trimethyluric acid + Oxygen + 2 H2O <=> 3,6,8-Trimethylallantoin + CO2 + Hydrogen peroxide (R07981, EC 1.7.3.3). Catalysed by urate oxidase: UOX.
3'-Phosphoadenylyl sulfate <=> Adenylyl sulfate. 3'-Phosphoadenylyl sulfate + H2O <=> Adenylyl sulfate + Orthophosphate (R00508, EC 3.1.3.7). Catalysed by 3'(2'), 5'-bisphosphate nucleotidase: BPNT1 (521254); Golgi-resident PAP phosphatase: BPNT2 (532797).
Sulfite <=> Sulfate. Sulfite + Oxygen + H2O <=> Sulfate + Hydrogen peroxide (R00533, EC 1.8.3.1). Catalysed by sulfite oxidase: SUOX (509837).
Hydrogen sulfide <=> S-Sulfanylglutathione. Hydrogen sulfide + Glutathione + Quinone <=> S-Sulfanylglutathione + Hydroquinone (R11929, EC 1.8.5.8). Catalysed by eukaryotic sulfide quinone oxidoreductase: SQOR (507858).
S-Sulfanylglutathione <=> Sulfite. S-Sulfanylglutathione + Oxygen + H2O <=> Glutathione + Sulfite (R08678, EC 1.13.11.18). Catalysed by sulfur dioxygenase: ETHE1 (509150).
Methanethiol <=> Hydrogen sulfide. Methanethiol + Oxygen + H2O <=> Hydrogen sulfide + Formaldehyde + Hydrogen peroxide (R01851, EC 1.8.3.4). Catalysed by methanethiol oxidase: SELENBP1 (510154).
Thiosulfate <=> Sulfite. Thiosulfate + Cyanide ion <=> Sulfite + Thiocyanate (R01931, EC 2.8.1.1). Catalysed by thiosulfate/3-mercaptopyruvate sulfurtransferase: TST (280946), MPST (507313).
Carbamoyl phosphate <=> Ammonia + CO2. 2 ATP + Ammonia + CO2 + H2O <=> 2 ADP + Orthophosphate + Carbamoyl phosphate (R00149, EC 6.3.4.16). Catalysed by carbamoyl-phosphate synthase (ammonia): CPS1 (510506).
D-Glucose 1-phosphate <=> UDP-glucose. UTP + D-Glucose 1-phosphate <=> Diphosphate + UDP-glucose (R00289, EC 2.7.7.9). Catalysed by UTP--glucose-1-phosphate uridylyltransferase: UGP2 (281565).
UDP-glucose <=> UDP-glucuronate. UDP-glucose + H2O + 2 NAD+ <=> UDP-glucuronate + 2 NADH + 2 H+ (R00286, EC 1.1.1.22). Catalysed by UDPglucose 6-dehydrogenase: UGDH (281564).
O-Phospho-L-serine <=> L-Serine. O-Phospho-L-serine + H2O <=> L-Serine + Orthophosphate (R00582, EC 3.1.3.3). Catalysed by phosphoserine phosphatase: PSPH (533630).
Ethanol <=> Acetaldehyde. Ethanol + NADP+ <=> Acetaldehyde + NADPH + H+ (R00746, EC 1.1.1.2). Catalysed by alcohol dehydrogenase (NADP+): AKR1A1 (618607).
Ethanol <=> Acetaldehyde. Ethanol + NAD+ <=> Acetaldehyde + NADH + H+ (R00754, EC 1.1.1.1). Catalysed by S-(hydroxymethyl)glutathione dehydrogenase / alcohol dehydrogenase: ADH5.
D-Fructose <=> D-Fructose 1-phosphate. ATP + D-Fructose <=> ADP + D-Fructose 1-phosphate (R00866, EC 2.7.1.3). Catalysed by ketohexokinase: KHK (614868).
D-Fructose 1-phosphate <=> Glycerone phosphate. D-Fructose 1-phosphate <=> Glycerone phosphate + D-Glyceraldehyde (R02568, EC 4.1.2.13). Catalysed by fructose-bisphosphate aldolase, class I: ALDOC, ALDOA, ALDOB.
alpha-D-Glucose <=> beta-D-Glucose (R01602, EC 5.1.3.3). Catalysed by aldose 1-epimerase: GALM (616676).
D-Glucono-1,5-lactone <=> D-Gluconic acid. D-Glucono-1,5-lactone + H2O <=> D-Gluconic acid (R01519, EC 3.1.1.17). Catalysed by gluconolactonase: RGN (280910).
beta-D-Glucose <=> beta-D-Glucose 6-phosphate. ATP + beta-D-Glucose <=> ADP + beta-D-Glucose 6-phosphate (R01600, EC 2.7.1.1, 2.7.1.2). Catalysed by hexokinase: HK1 (280817), HK3 (510616), HKDC1 (614824), HK2 (788926); glucokinase: GCK (616576).
beta-D-Glucose <=> beta-D-Glucose 6-phosphate. beta-D-Glucose + ADP <=> beta-D-Glucose 6-phosphate + AMP (R09086, EC 2.7.1.147). Catalysed by ADP-dependent glucokinase: ADPGK (518158).
alpha-D-Glucose <=> alpha-D-Glucose 6-phosphate. ATP + alpha-D-Glucose <=> ADP + alpha-D-Glucose 6-phosphate (R01786, EC 2.7.1.1, 2.7.1.2). Catalysed by hexokinase: HK1, HK3, HKDC1, HK2; glucokinase: GCK.
alpha-D-Glucose <=> alpha-D-Glucose 6-phosphate. alpha-D-Glucose + ADP <=> alpha-D-Glucose 6-phosphate + AMP (R09085, EC 2.7.1.147). Catalysed by ADP-dependent glucokinase: ADPGK.
D-Glucose 1-phosphate <=> alpha-D-Glucose 6-phosphate (R00959, EC 5.4.2.2). Catalysed by phosphoglucomutase: PGM1 (534402); phosphoglucomutase / phosphopentomutase: PGM2 (506980).
Butanoyl-CoA <=> Crotonoyl-CoA. Butanoyl-CoA + FAD <=> FADH2 + Crotonoyl-CoA (R01175, EC 1.3.8.1). Catalysed by butyryl-CoA dehydrogenase: ACADS (511222).
Benzoyl phosphate <=> Benzoate. Benzoyl phosphate + H2O <=> Benzoate + Orthophosphate (R01421, EC 3.6.1.7). Catalysed by acylphosphatase: ACYP1 (507844), ACYP2 (767889).
Pyridoxal <=> 4-Pyridoxate. Pyridoxal + Oxygen + H2O <=> 4-Pyridoxate + Hydrogen peroxide (R01709, EC 1.2.3.1). Catalysed by aldehyde oxidase: AOX1, AOX4, AOX2.
Pyridoxamine <=> Pyridoxal. Pyridoxamine + H2O + Oxygen <=> Pyridoxal + Ammonia + Hydrogen peroxide (R01710, EC 1.4.3.5). Catalysed by pyridoxamine 5'-phosphate oxidase: PNPO (512573).
Pyridoxine <=> Pyridoxal. Pyridoxine + Oxygen <=> Pyridoxal + Hydrogen peroxide (R01711, EC 1.4.3.5). Catalysed by pyridoxamine 5'-phosphate oxidase: PNPO.
L-Threonine <=> Glycine. L-Threonine <=> Glycine + Acetaldehyde (R00751, EC 4.1.2.48). Catalysed by threonine aldolase: THA1 (507443).
(S)-Lactate <=> Pyruvate. (S)-Lactate + NAD+ <=> Pyruvate + NADH + H+ (R00703, EC 1.1.1.27). Catalysed by L-lactate dehydrogenase: LDHA (281274), LDHB (281275), LDHAL6B (509519), LDHC (537256).
epsilon-Caprolactone <=> 6-Hydroxyhexanoic acid. epsilon-Caprolactone + H2O <=> 6-Hydroxyhexanoic acid (R03751, EC 3.1.1.17). Catalysed by gluconolactonase: RGN.
6-Hydroxyhexanoic acid <=> Adipate semialdehyde. 6-Hydroxyhexanoic acid + NADP+ <=> Adipate semialdehyde + NADPH + H+ (R05231, EC 1.1.1.2). Catalysed by alcohol dehydrogenase (NADP+): AKR1A1.
3-Hydroxy-3-(4-methylpent-3-en-1-yl)glutaryl-CoA <=> 7-Methyl-3-oxo-6-octenoyl-CoA. 3-Hydroxy-3-(4-methylpent-3-en-1-yl)glutaryl-CoA <=> 7-Methyl-3-oxo-6-octenoyl-CoA + Acetate (R08090, EC 4.1.3.4). Catalysed by hydroxymethylglutaryl-CoA lyase: HMGCL (317658), HMGCLL1 (535508).
3-Hydroxy-5-methylhex-4-enoyl-CoA <=> 5-Methyl-3-oxo-4-hexenoyl-CoA. 3-Hydroxy-5-methylhex-4-enoyl-CoA + NAD+ <=> 5-Methyl-3-oxo-4-hexenoyl-CoA + NADH + H+ (R08094, EC 1.1.1.35). Catalysed by 3-hydroxyacyl-CoA dehydrogenase: HADH.
O-Phospho-L-serine <=> 3-Phosphonooxypyruvate. O-Phospho-L-serine + 2-Oxoglutarate <=> 3-Phosphonooxypyruvate + L-Glutamate (R04173, EC 2.6.1.52). Catalysed by phosphoserine aminotransferase: PSAT1 (533044).
Protoanemonin <=> cis-Acetylacrylate. Protoanemonin + H2O <=> cis-Acetylacrylate (R05510, EC 3.1.1.45). Catalysed by carboxymethylenebutenolidase: CMBL (516405).
cis-4-Carboxymethylenebut-2-en-4-olide <=> 2-Maleylacetate. cis-4-Carboxymethylenebut-2-en-4-olide + H2O <=> 2-Maleylacetate (R03893, EC 3.1.1.45). Catalysed by carboxymethylenebutenolidase: CMBL.
Chloroacetaldehyde <=> Chloroacetic acid. Chloroacetaldehyde + NAD+ + H2O <=> Chloroacetic acid + NADH + H+ (R05286, EC 1.2.1.3). Catalysed by aldehyde dehydrogenase (NAD+): ALDH1B1, ALDH2, ALDH3A2.
trans-3-Chloro-2-propene-1-ol <=> trans-3-Chloroallyl aldehyde. trans-3-Chloro-2-propene-1-ol + NAD+ <=> trans-3-Chloroallyl aldehyde + NADH + H+ (R05233, EC 1.1.1.1). Catalysed by S-(hydroxymethyl)glutathione dehydrogenase / alcohol dehydrogenase: ADH5.
trans-3-Chloroallyl aldehyde <=> trans-3-Chloroacrylic acid. trans-3-Chloroallyl aldehyde + H2O <=> trans-3-Chloroacrylic acid + 2 H+ (R05237, EC 1.2.1.3). Catalysed by aldehyde dehydrogenase (NAD+): ALDH1B1, ALDH2, ALDH3A2.
cis-3-Chloro-2-propene-1-ol <=> cis-3-Chloroallyl aldehyde. cis-3-Chloro-2-propene-1-ol + NAD+ <=> cis-3-Chloroallyl aldehyde + NADH + H+ (R05234, EC 1.1.1.1). Catalysed by S-(hydroxymethyl)glutathione dehydrogenase / alcohol dehydrogenase: ADH5.
cis-3-Chloroallyl aldehyde <=> cis-3-Chloroacrylic acid. cis-3-Chloroallyl aldehyde + H2O <=> cis-3-Chloroacrylic acid + 2 H+ (R05238, EC 1.2.1.3). Catalysed by aldehyde dehydrogenase (NAD+): ALDH1B1, ALDH2, ALDH3A2.
Phenylacetaldehyde <=> Phenylacetic acid. Phenylacetaldehyde + NAD+ + H2O <=> Phenylacetic acid + NADH + H+ (R02536, EC 1.2.1.5). Catalysed by aldehyde dehydrogenase (NAD(P)+): ALDH3A1, 508879, ALDH3B1.
Phenylacetaldehyde <=> Phenylacetic acid. Phenylacetaldehyde + NADP+ + H2O <=> Phenylacetic acid + NADPH + H+ (R02537, EC 1.2.1.5). Catalysed by aldehyde dehydrogenase (NAD(P)+): ALDH3A1, 508879, ALDH3B1.
cis-2-Chloro-4-carboxymethylenebut-2-en-1,4-olide <=> 2-Chloromaleylacetate. cis-2-Chloro-4-carboxymethylenebut-2-en-1,4-olide + H2O <=> 2-Chloromaleylacetate (R05511, EC 3.1.1.45). Catalysed by carboxymethylenebutenolidase: CMBL.
trans-4-Carboxymethylenebut-2-en-4-olide <=> 2-Maleylacetate. trans-4-Carboxymethylenebut-2-en-4-olide + H2O <=> 2-Maleylacetate (R06838, EC 3.1.1.45). Catalysed by carboxymethylenebutenolidase: CMBL.
2,5-Dichloro-carboxymethylenebut-2-en-4-olide <=> 2,5-Dichloro-4-oxohex-2-enedioate. 2,5-Dichloro-carboxymethylenebut-2-en-4-olide + H2O <=> 2,5-Dichloro-4-oxohex-2-enedioate (R06835, EC 3.1.1.45). Catalysed by carboxymethylenebutenolidase: CMBL.
1-Hydroxymethylnaphthalene <=> 1-Naphthaldehyde. 1-Hydroxymethylnaphthalene + NAD+ <=> 1-Naphthaldehyde + NADH + H+ (R06917, EC 1.1.1.1). Catalysed by S-(hydroxymethyl)glutathione dehydrogenase / alcohol dehydrogenase: ADH5.
(2-Naphthyl)methanol <=> 2-Naphthaldehyde. (2-Naphthyl)methanol + NAD+ <=> 2-Naphthaldehyde + NADH + H+ (R06927, EC 1.1.1.1). Catalysed by S-(hydroxymethyl)glutathione dehydrogenase / alcohol dehydrogenase: ADH5.
2,4-Diamino-6-nitrotoluene <=> 4-Acetamido-2-amino-6-nitrotoluene. 2,4-Diamino-6-nitrotoluene + Acetyl-CoA <=> 4-Acetamido-2-amino-6-nitrotoluene + CoA (R08036, EC 2.3.1.5). Catalysed by arylamine N-acetyltransferase: NAT1 (512603).
5-Fluoromuconolactone <=> 2-Maleylacetate. 5-Fluoromuconolactone + H2O <=> 2-Maleylacetate + Hydrofluoric acid (R08120, EC 3.1.1.45). Catalysed by carboxymethylenebutenolidase: CMBL.
4-Fluoromuconolactone <=> 2-Maleylacetate. 4-Fluoromuconolactone + H2O <=> 2-Maleylacetate + Hydrofluoric acid (R08121, EC 3.1.1.45). Catalysed by carboxymethylenebutenolidase: CMBL.
L-Fucose <=> L-Fucono-1,5-lactone. L-Fucose + NAD+ <=> L-Fucono-1,5-lactone + NADH + H+ (R08926, EC 1.1.1.122). Catalysed by D-threo-aldose 1-dehydrogenase: HSD17B14 (282652).
L-Fuconate <=> 2-Dehydro-3-deoxy-L-fuconate. L-Fuconate <=> 2-Dehydro-3-deoxy-L-fuconate + H2O (R03688, EC 4.2.1.68). Catalysed by L-fuconate dehydratase: ENOSF1 (615106).
2,3,5-Trichlorodienelactone <=> 2,3,5-Trichloromaleylacetate. 2,3,5-Trichlorodienelactone + H2O <=> 2,3,5-Trichloromaleylacetate (R09136, EC 3.1.1.45). Catalysed by carboxymethylenebutenolidase: CMBL.
3-Chloro-2-methyldienelactone <=> 3-Chloro-2-methylmaleylacetate. 3-Chloro-2-methyldienelactone + H2O <=> 3-Chloro-2-methylmaleylacetate (R09220, EC 3.1.1.45). Catalysed by carboxymethylenebutenolidase: CMBL.
2-Chloro-5-methyl-cis-dienelactone <=> 2-Chloro-5-methylmaleylacetate. 2-Chloro-5-methyl-cis-dienelactone + H2O <=> 2-Chloro-5-methylmaleylacetate (R09222, EC 3.1.1.45). Catalysed by carboxymethylenebutenolidase: CMBL.

## Other genes on the map
AMACR (540376): alpha-methylacyl-CoA racemase [K01796; EC 5.1.99.4]
FUOM (613571): fucose mutarotase [K02431; EC 5.1.3.29]
PDHX (517402): dihydrolipoamide dehydrogenase-binding protein of pyruvate dehydrogenase complex [K13997]

This pathway is Microbial metabolism in diverse environments - Bos taurus (cow).
KEGG pathway bta01120
Class: Pathway map

## Modules complete in this genome
Pentose phosphate pathway (Pentose phosphate cycle) (M00004)
Pentose phosphate pathway, oxidative phase, glucose-6P => ribulose-5P (M00006)
Pentose phosphate pathway, non-oxidative phase, fructose-6P => ribose-5P (M00007)
